De Novo Triacylglycerol Biosynthesis TG(14:1(9Z)/22:4(7Z,10Z,13Z,16Z)/22:6(4Z,7Z,10Z,13Z,16Z,19Z)) (SMP0021039, PW021914)

Organism: Homo sapiens
Category: Metabolic

Summary:
A triglyceride (TG, triacylglycerol, TAG, or triacylglyceride) is an ester derived from glycerol and three fatty acids. Triglycerides are the main constituents of body fat in humans and other animals, as well as vegetable fat. They are also present in the blood to enable the bidirectional transference of adipose fat and blood glucose from the liver, and are a major component of human skin oils. (Wikipedia) De novo biosynthesis of triglycerides is also known as the phosphatidic acid pathway, and it is mainly associated with the liver and adipose tissue. All membrane-localized enzymes are coloured dark green in the image. First, dihydroxyacetone phosphate (or glycerone phosphate) from glycolysis is used by the cytosolic enzyme glycerol-3-phosphate dehydrogenase [NAD(+)] to synthesize sn-glycerol 3-phosphate. Second, the mitochondrial outer membrane enzyme glycerol-3-phosphate acyltransferase esterifies an acyl-group to the sn-1 position of sn-glycerol 3-phosphate to form 1-acyl-sn-glycerol 3-phosphate (lysophosphatidic acid or LPA). The next three steps are localized to the endoplasmic reticulum membrane. The enzyme 1-acyl-sn-glycerol-3-phosphate acyltransferase converts LPA into phosphatidic acid (1,2-diacyl-sn-glycerol 3-phosphate) by esterifying an acyl-group to the sn-2 position of the glycerol backbone. Next, magnesium-dependent phosphatidate phosphatase catalyzes the conversion of phosphatidic acid into diacylglycerol. Last, the enzyme diacylglycerol O-acyltransferase synthesizes triacylglycerol from diacylglycerol and a fatty acyl-CoA.

Reactions:
1. NADH + Dihydroxyacetone phosphate + Hydrogen Ion => NAD + Glycerol 3-phosphate; catalysed by Glycerol-3-phosphate dehydrogenase [NAD(+)], cytoplasmic (GPD1)
2. Myristoleoyl-CoA + Glycerol 3-phosphate => Coenzyme A + LPA(14:1(9Z)/0:0); catalysed by Glycerol-3-phosphate acyltransferase 1, mitochondrial (GPAM)
3. LPA(14:1(9Z)/0:0) + Adrenoyl-CoA => Coenzyme A + PA(14:1(9Z)/22:4(7Z,10Z,13Z,16Z)); catalysed by 1-acyl-sn-glycerol-3-phosphate acyltransferase alpha (AGPAT1)
4. Water + PA(14:1(9Z)/22:4(7Z,10Z,13Z,16Z)) => DG(14:1(9Z)/22:4(7Z,10Z,13Z,16Z)/0:0) + Phosphate; catalysed by Phosphatidate phosphatase LPIN1 (LPIN1)
5. Docosahexaenoyl-CoA + DG(14:1(9Z)/22:4(7Z,10Z,13Z,16Z)/0:0) => Coenzyme A + TG(14:1(9Z)/22:4(7Z,10Z,13Z,16Z)/22:6(4Z,7Z,10Z,13Z,16Z,19Z)); catalysed by Diacylglycerol O-acyltransferase 1 (DGAT1)

Linked pathways:
Glycolysis via Dihydroxyacetone phosphate

Proteins:
Glycerol-3-phosphate acyltransferase 1, mitochondrial (GPAM, Q9HCL2); Glycerol-3-phosphate dehydrogenase [NAD(+)], cytoplasmic (GPD1, P21695); 1-acyl-sn-glycerol-3-phosphate acyltransferase alpha (AGPAT1, Q99943); Diacylglycerol O-acyltransferase 1 (DGAT1, O75907); Phosphatidate phosphatase LPIN1 (LPIN1, Q14693)

Metabolites:
Adrenoyl-CoA; Coenzyme A; DG(14:1(9Z)/22:4(7Z,10Z,13Z,16Z)/0:0); Dihydroxyacetone phosphate; Docosahexaenoyl-CoA; Glycerol 3-phosphate; Hydrogen Ion; LPA(14:1(9Z)/0:0); Myristoleoyl-CoA; NAD; NADH; PA(14:1(9Z)/22:4(7Z,10Z,13Z,16Z)); Phosphate; TG(14:1(9Z)/22:4(7Z,10Z,13Z,16Z)/22:6(4Z,7Z,10Z,13Z,16Z,19Z)); Water

References:
PMID 18238778, PMID 21873652, PMID 16214399, PMID 8944226, PMID 24549054, PMID 7772607, PMID 14702039, PMID 17974005